One subsystem of Bacillus subtilis subsp. subtilis str. 168 SEED model (ModelSEED/ProjectNotebooks), a genome-scale metabolic model of Bacillus subtilis subsp. subtilis str. 168: 6 reactions and 5 genes.

reaction | equation | compartment | EC | gene rule | PMID
Acetyl-CoA:D-glucosamine-1-phosphate N-acetyltransferase | Acetyl-CoA + D-Glucosamine1-phosphate → CoA + H+ + N-Acetyl-D-glucosamine1-phosphate | cytosol | 2.3.1.157 | peg.50 | -
UTP:N-acetyl-alpha-D-glucosamine-1-phosphate uridylyltransferase | UTP + N-Acetyl-D-glucosamine1-phosphate ⇌ PPi + UDP-N-acetylglucosamine | cytosol | 2.7.7.23 | peg.50 | -
UDP-N-acetyl-D-glucosamine 2-epimerase | UDP-N-acetylglucosamine ⇌ UDP-N-acetyl-D-mannosamine | cytosol | 5.1.3.14 | peg.3572 | -
N-Acetylneuraminate pyruvate-lyase (pyruvate-phosphorylating) | H2O + Phosphoenolpyruvate + N-Acetyl-D-mannosamine → Phosphate + H+ + Neu5Ac | cytosol | 2.5.1.56 | peg.3792 | -
CTP:N-acylneuraminate cytidylyltransferase | CTP + Neu5Ac → PPi + CMP-N-acetylneuraminate | cytosol | 2.7.7.43 | peg.3790 | -
D-Glucosamine 1-phosphate 1,6-phosphomutase | D-Glucosamine1-phosphate ⇌ D-Glucosamine phosphate | cytosol | 5.4.2.10 | peg.177 | -

Genes: peg.50, peg.3572, peg.3792, peg.177, peg.3790

Subsystem: Sialic Acid Metabolism